Pathway: Methane metabolism - Clostridium botulinum F 230613
KEGG pathway cbm00680
Organism: Clostridium botulinum F 230613 (Prokaryotes > Bacteria > Clostridia > Clostridium)
Projected from a reference pathway through KEGG orthologs, so not all of it need apply to this organism.
Class: Metabolism > Energy metabolism

Methane is metabolized principally by methanotrophs and methanogens in the global carbon cycle. Methanotrophs consume methane as the only source of carbon, while methanogens produce methane as a metabolic byproduct. Methylotrophs, which are microorganisms that can obtain energy for growth by oxidizing one-carbon compounds, such as methanol and methane, are situated between methanotrophs and methanogens. Methanogens can obtain energy for growth by converting a limited number of substrates to methane under anaerobic conditions. Three types of methanogenic pathways are known: CO2 to methane, methanol to methane, and acetate to methane. Methanogens use 2-mercaptoethanesulfonate (CoM; coenzyme M) as the terminal methyl carrier in methanogenesis and have four enzymes for CoM biosynthesis. Coenzyme B-Coenzyme M heterodisulfide reductase (Hdr), requiring for the final reaction steps of methanogenic pathway, is divided into two types: cytoplasmic HdrABC in most methanogens and membrane-bound HdrED in Methanosarcina species. In methanotrophs and methyltrophs methane is oxidized to form formaldehyde, which is at the diverging point for further oxidation to CO2 for energy source and assimilation for biosynthesis. There are three pathways that convert formaldehyde to C2 or C3 compounds: serine pathway, ribulose monophosphate pathway, and xylulose monophosphate pathway. The first two pathways are found in prokaryotes and the third is found in yeast. As a special case of methylotrophs, various amines can be used as carbon sources in trimethylamine metabolism.

Formaldehyde assimilation, ribulose monophosphate pathway (module M00345, partly present)
1) D-Ribulose 5-phosphate + Formaldehyde => D-arabino-Hex-3-ulose 6-phosphate. Reaction R05338. No gene is listed for this step.
2) D-arabino-Hex-3-ulose 6-phosphate => D-Fructose 6-phosphate. Reaction R05339. No gene is listed for this step.
3) D-Fructose 6-phosphate => D-Fructose 1,6-bisphosphate. ATP + D-Fructose 6-phosphate <=> ADP + D-Fructose 1,6-bisphosphate (R00756, EC 2.7.1.11). Catalysed by 6-phosphofructokinase 1: pfkA (CBF_3540).
4) D-Fructose 1,6-bisphosphate <=> D-Glyceraldehyde 3-phosphate. D-Fructose 1,6-bisphosphate <=> Glycerone phosphate + D-Glyceraldehyde 3-phosphate (R01068, EC 4.1.2.13). Catalysed by fructose-bisphosphate aldolase, class II: fba (CBF_0226).

Further reactions
* Glycine => L-Serine. 5,10-Methylenetetrahydrofolate + Glycine + H2O <=> Tetrahydrofolate + L-Serine (R00945, EC 2.1.2.1). Catalysed by glycine hydroxymethyltransferase: glyA (CBF_2650).
* 2-Phospho-D-glycerate <=> Phosphoenolpyruvate. 2-Phospho-D-glycerate <=> Phosphoenolpyruvate + H2O (R00658, EC 4.2.1.11). Catalysed by enolase 1/2/3: eno (CBF_0263).
* Acetate <=> Acetyl phosphate. ATP + Acetate <=> ADP + Acetyl phosphate (R00315, EC 2.7.2.1). Catalysed by acetate kinase: ackA (CBF_2507).
* Acetyl phosphate <=> Acetyl-CoA. Acetyl-CoA + Orthophosphate <=> CoA + Acetyl phosphate (R00230, EC 2.3.1.8). Catalysed by phosphate acetyltransferase: pta (CBF_2508).
* (2R)-O-Phospho-3-sulfolactate => (2R)-3-Sulfolactate. (2R)-O-Phospho-3-sulfolactate + H2O <=> (2R)-3-Sulfolactate + Orthophosphate (R05789, EC 3.1.3.71). Catalysed by 2-phosphosulfolactate phosphatase: CBF_3741.
* Dimethylamine => 2-(Methylthio)ethanesulfonate. Dimethylamine + Coenzyme M <=> 2-(Methylthio)ethanesulfonate + Methylamine (R09999, EC 2.1.1.247, 2.1.1.249). Catalysed by dimethylamine corrinoid protein: mtbC (CBF_1557).
* D-Fructose 1,6-bisphosphate => D-Fructose 6-phosphate. D-Fructose 1,6-bisphosphate + H2O <=> D-Fructose 6-phosphate + Orthophosphate (R00762, EC 3.1.3.11). Catalysed by fructose-1,6-bisphosphatase III: CBF_0564.
* 3-Phospho-D-glycerate => 3-Phosphonooxypyruvate. 3-Phospho-D-glycerate + NAD+ <=> 3-Phosphonooxypyruvate + NADH + H+ (R01513, EC 1.1.1.95). Catalysed by D-3-phosphoglycerate dehydrogenase / 2-oxoglutarate reductase: serA (CBF_1185).
* CO2 <=> CO. CO + H2O + 2 Oxidized ferredoxin <=> CO2 + 2 Reduced ferredoxin + 2 H+ (R07157, EC 1.2.7.4). Catalysed by anaerobic carbon-monoxide dehydrogenase iron sulfur subunit: CBF_1403; anaerobic carbon-monoxide dehydrogenase catalytic subunit: CBF_1402, CBF_2255.
* L-Serine => 5,10-Methylenetetrahydromethanopterin. L-Serine + 5,6,7,8-Tetrahydromethanopterin <=> 5,10-Methylenetetrahydromethanopterin + Glycine + H2O (R09099, EC 2.1.2.1). Catalysed by glycine hydroxymethyltransferase: glyA.
* 2-Phospho-D-glycerate <=> 3-Phospho-D-glycerate (R01518, EC 5.4.2.12). Catalysed by 2,3-bisphosphoglycerate-independent phosphoglycerate mutase: gpmI (CBF_0262).

Compounds on the reference map, across all species
CO2; Pyruvate; Acetyl-CoA; Acetate; Oxaloacetate; Glycine; Glyoxylate; Formate; L-Serine; Formaldehyde; Phosphoenolpyruvate; L-Tyrosine; D-Fructose 6-phosphate; Tetrahydrofolate; Glycerone phosphate; D-Glyceraldehyde 3-phosphate; Methanol; 5,10-Methylenetetrahydrofolate; (S)-Malate; Hydroxypyruvate; Glycerone; 3-Phospho-D-glycerate; D-Ribulose 5-phosphate; Methylamine; Acetyl phosphate; D-Xylulose 5-phosphate; CO; D-Glycerate; 2-Oxoadipate; D-Fructose 1,6-bisphosphate; Tyramine; Dimethylamine; Trimethylamine; Sulfoacetaldehyde; 2-Phospho-D-glycerate; Methanofuran; Coenzyme F420; Formylmethanofuran; O-Phospho-L-serine; S-Formylglutathione; N-Methyl-L-glutamate; Reduced coenzyme F420; Trimethylamine N-oxide; 5,6,7,8-Tetrahydromethanopterin; 5-Formyl-5,6,7,8-tetrahydromethanopterin; Methane; 3-Phosphonooxypyruvate; Coenzyme M; 2-(Methylthio)ethanesulfonate; 5,10-Methenyltetrahydromethanopterin; L-Malyl-CoA; 5,10-Methylenetetrahydromethanopterin; 5-Methyl-5,6,7,8-tetrahydromethanopterin; Coenzyme B; 5-Amino-6-(1-D-ribitylamino)uracil; Coenzyme M 7-mercaptoheptanoylthreonine-phosphate heterodisulfide; 3-Sulfopyruvate; D-arabino-Hex-3-ulose 6-phosphate; (2R)-O-Phospho-3-sulfolactate; (2R)-3-Sulfolactate; S-(Hydroxymethyl)glutathione; (R)-(Homo)2-citrate; 2-Oxopimelate; 2-Oxosuberate; 7-Oxoheptanoic acid; 7-Mercaptoheptanoic acid; 7-Mercaptoheptanoylthreonine; (-)-threo-Iso(homo)2-citrate; (R)-(Homo)3-citrate; (-)-threo-Iso(homo)3-citrate; 5-Methyl-H4SPT; Tetrahydrosarcinapterin; Coenzyme F420-3; Coenzyme F420-1; Coenzyme F420-0; 7,8-Didemethyl-8-hydroxy-5-deazariboflavin; (2S)-Lactyl-2-diphospho-5'-guanosine; (2S)-2-Phospholactate; cis-(Homo)2-aconitate; cis-(Homo)3-aconitate; gamma-Glutamyltyramine; (5-Formylfuran-3-yl)methyl phosphate; [5-(Aminomethyl)furan-3-yl]methyl phosphate; [5-(Aminomethyl)furan-3-yl]methyl diphosphate; (4-{4-[2-(gamma-L-Glutamylamino)ethyl]phenoxymethyl}furan-2-yl)methanamine; 5-Amino-5-(4-hydroxybenzyl)-6-(D-ribitylimino)-5,6-dihydrouracil; Dehydro coenzyme F420-0; Enolpyruvoyl-2-diphospho-5'-guanosine

Related pathways
* Glycolysis / Gluconeogenesis; Pentose phosphate pathway; Glycine, serine and threonine metabolism; Lysine biosynthesis; Glyoxylate and dicarboxylate metabolism; Other carbon fixation pathways; Riboflavin metabolism; Folate biosynthesis; Nitrogen metabolism; Sulfur metabolism
